Transport, Inner Membrane in an organism or community that the file does not name (part 1 of 2)
Subsystem of E. coli iJR904 (bioasp/meneco-pp), a genome-scale metabolic model of an organism or community that the file does not name. It holds 243 reactions.
The model file names no subsystems; reactions are grouped by the subsystem or pathway that their identifiers have in BiGG, VMH, KEGG or MetaCyc, so a group may be only a fragment of its pathway.

1. 1,2 diacylglycerol transport via flipping (periplasm to cytoplasm, n-C12:0) (12DGR120tipp)
   1,2-Diacyl-sn-glycerol (didodecanoyl, n-C12:0) [periplasm] → 1,2-Diacyl-sn-glycerol (didodecanoyl, n-C12:0) [cytosol]

2. 1,2 diacylglycerol transport via flipping (periplasm to cytoplasm, n-C14:0) (12DGR140tipp)
   1,2-Diacyl-sn-glycerol (ditetradecanoyl, n-C14:0) [periplasm] → 1,2-Diacyl-sn-glycerol (ditetradecanoyl, n-C14:0) [cytosol]

3. 1,2 diacylglycerol transport via flipping (periplasm to cytoplasm, n-C14:1) (12DGR141tipp)
   1,2-Diacyl-sn-glycerol (ditetradec-7-enoyl, n-C14:1) [periplasm] → 1,2-Diacyl-sn-glycerol (ditetradec-7-enoyl, n-C14:1) [cytosol]

4. 1,2 diacylglycerol transport via flipping (periplasm to cytoplasm, n-C16:0) (12DGR160tipp)
   1,2-Diacyl-sn-glycerol (dihexadecanoyl, n-C16:0) [periplasm] → 1,2-Diacyl-sn-glycerol (dihexadecanoyl, n-C16:0) [cytosol]

5. 1,2 diacylglycerol transport via flipping (periplasm to cytoplasm, n-C16:1) (12DGR161tipp)
   1,2-Diacyl-sn-glycerol (dihexadec-9-enoyl, n-C16:1) [periplasm] → 1,2-Diacyl-sn-glycerol (dihexadec-9-enoyl, n-C16:1) [cytosol]

6. 1,2 diacylglycerol transport via flipping (periplasm to cytoplasm, n-C18:0) (12DGR180tipp)
   1,2-Diacyl-sn-glycerol (dioctadecanoyl, n-C18:0) [periplasm] → 1,2-Diacyl-sn-glycerol (dioctadecanoyl, n-C18:0) [cytosol]

7. 1,2 diacylglycerol transport via flipping (periplasm to cytoplasm, n-C18:1) (12DGR181tipp)
   1,2-Diacyl-sn-glycerol (dioctadec-11-enoyl, n-C18:1) [periplasm] → 1,2-Diacyl-sn-glycerol (dioctadec-11-enoyl, n-C18:1) [cytosol]

8. (R)-Propane-1,2-diol facilitated transport (periplasm) (12PPDRtpp)
   (R)-Propane-1,2-diol [periplasm] ⇌ (R)-Propane-1,2-diol [cytosol]

9. (S)-Propane-1,2-diol facilitated transport (periplasm) (12PPDStpp)
   (S)-Propane-1,2-diol [periplasm] ⇌ (S)-Propane-1,2-diol [cytosol]

10. 1,4-alpha-D-glucan transport via ABC system (periplasm) (14GLUCANabcpp)
   1,4-alpha-D-glucan [periplasm] + ATP C10H12N5O13P3 [cytosol] + H2O [cytosol] → ADP C10H12N5O10P2 [cytosol] + H+ [cytosol] + Phosphate [cytosol] + 1,4-alpha-D-glucan [cytosol]

11. 2,3-diaminopropionate transport in via proton symport (23DAPPAt2pp)
   2,3-diaminopropionate [periplasm] + H+ [periplasm] → H+ [cytosol] + 2,3-diaminopropionate [cytosol]

12. 2-Acyl-sn-glycero-3-phosphatidate (n-C14:0) transporter via facilitated diffusion (periplasm) (2AGPA140tipp)
   2-tetradecanoyl-sn-glycerol 3-phosphate [periplasm] → 2-tetradecanoyl-sn-glycerol 3-phosphate [cytosol]

13. 2-Acyl-sn-glycero-3-phosphatidate (n-C18:0) transporter via facilitated diffusion (periplasm) (2AGPA180tipp)
   2-octadecanoyl-sn-glycerol 3-phosphate [periplasm] → 2-octadecanoyl-sn-glycerol 3-phosphate [cytosol]

14. 2-Acyl-sn-glycero-3-phosphoethanolamine (n-C12:0) transporter via facilitated diffusion (periplasm) (2AGPE120tipp)
   2-Acyl-sn-glycero-3-phosphoethanolamine (n-C12:0) [periplasm] → 2-Acyl-sn-glycero-3-phosphoethanolamine (n-C12:0) [cytosol]

15. 2-Acyl-sn-glycero-3-phosphoethanolamine (n-C14:0) transporter via facilitated diffusion (periplasm) (2AGPE140tipp)
   2-Acyl-sn-glycero-3-phosphoethanolamine (n-C14:0) [periplasm] → 2-Acyl-sn-glycero-3-phosphoethanolamine (n-C14:0) [cytosol]

16. 2-Acyl-sn-glycero-3-phosphoethanolamine (n-C14:1) transporter via facilitated diffusion (periplasm) (2AGPE141tipp)
   2-Acyl-sn-glycero-3-phosphoethanolamine (n-C14:1) [periplasm] → 2-Acyl-sn-glycero-3-phosphoethanolamine (n-C14:1) [cytosol]

17. 2-Acyl-sn-glycero-3-phosphoethanolamine (n-C16:0) transporter via facilitated diffusion (periplasm) (2AGPE160tipp)
   2-Acyl-sn-glycero-3-phosphoethanolamine (n-C16:0) [periplasm] → 2-Acyl-sn-glycero-3-phosphoethanolamine (n-C16:0) [cytosol]

18. 2-Acyl-sn-glycero-3-phosphoethanolamine (n-C18:0) transporter via facilitated diffusion (periplasm) (2AGPE180tipp)
   2-Acyl-sn-glycero-3-phosphoethanolamine (n-C18:0) [periplasm] → 2-Acyl-sn-glycero-3-phosphoethanolamine (n-C18:0) [cytosol]

19. 2-Acyl-sn-glycero-3-phosphoglycerol (n-C12:0) transporter via facilitated diffusion (periplasm) (2AGPG120tipp)
   2-Acyl-sn-glycero-3-phosphoglycerol (n-C12:0) [periplasm] → 2-Acyl-sn-glycero-3-phosphoglycerol (n-C12:0) [cytosol]

20. 2-Acyl-sn-glycero-3-phosphoglycerol (n-C14:0) transporter via facilitated diffusion (periplasm) (2AGPG140tipp)
   2-Acyl-sn-glycero-3-phosphoglycerol (n-C14:0) [periplasm] → 2-Acyl-sn-glycero-3-phosphoglycerol (n-C14:0) [cytosol]

21. 2-Acyl-sn-glycero-3-phosphoglycerol (n-C16:0) transporter via facilitated diffusion (periplasm) (2AGPG160tipp)
   2-Acyl-sn-glycero-3-phosphoglycerol (n-C16:0) [periplasm] → 2-Acyl-sn-glycero-3-phosphoglycerol (n-C16:0) [cytosol]

22. 2-Acyl-sn-glycero-3-phosphoglycerol (n-C18:0) transporter via facilitated diffusion (periplasm) (2AGPG180tipp)
   2-Acyl-sn-glycero-3-phosphoglycerol (n-C18:0) [periplasm] → 2-Acyl-sn-glycero-3-phosphoglycerol (n-C18:0) [cytosol]

23. 2-Acyl-sn-glycero-3-phosphoglycerol (n-C18:1) transporter via facilitated diffusion (periplasm) (2AGPG181tipp)
   2-Acyl-sn-glycero-3-phosphoglycerol (n-C18:1) [periplasm] → 2-Acyl-sn-glycero-3-phosphoglycerol (n-C18:1) [cytosol]

24. 5-Dehydro-D-gluconate transport via proton symport, reversible (periplasm) (5DGLCNt2rpp)
   5-Dehydro-D-gluconate [periplasm] + H+ [periplasm] ⇌ 5-Dehydro-D-gluconate [cytosol] + H+ [cytosol]

25. Acetoacetate transport via proton symport  (periplasm) (ACACt2pp)
   Acetoacetate [periplasm] + H+ [periplasm] ⇌ H+ [cytosol] + Acetoacetate [cytosol]

26. Acetaldehyde reversible transport (periplasm) (ACALDtpp)
   Acetaldehyde [periplasm] ⇌ Acetaldehyde [cytosol]

27. N-Acetyl-D-glucosamine transport via PEP:Pyr PTS  (periplasm) (ACGAptspp)
   N-Acetyl-D-glucosamine [periplasm] + Phosphoenolpyruvate [cytosol] → Pyruvate [cytosol] + N-Acetyl-D-glucosamine 6-phosphate [cytosol]

28. Pyruvate reversible transport via proton symport (periplasm) (PYRt2rpp)
   H+ [periplasm] + Pyruvate [periplasm] ⇌ Pyruvate [cytosol] + H+ [cytosol]

29. N-acetyl-D-mannosamine transport via PTS  (periplasm) (ACMANAptspp)
   N-Acetyl-D-mannosamine [periplasm] + Phosphoenolpyruvate [cytosol] → Pyruvate [cytosol] + N-Acetyl-D-mannosamine 6-phosphate [cytosol]

30. N-acetylmuramate transport via PEP:Pyr PTS (periplasm) (ACMUMptspp)
   N-Acetylmuramate [periplasm] + Phosphoenolpyruvate [cytosol] → Pyruvate [cytosol] + N-acetylmuramate 6-phosphate [cytosol]

31. O-Acetyl-L-serine export via facilitated transport (ACSERtpp)
   O-Acetyl-L-serine [cytosol] → O-Acetyl-L-serine [periplasm]

32. Acetate reversible transport via proton symport (periplasm) (ACt2rpp)
   Acetate [periplasm] + H+ [periplasm] ⇌ Acetate [cytosol] + H+ [cytosol]

33. Adenine transport via proton symport (reversible) (periplasm) (ADEt2rpp)
   Adenine [periplasm] + H+ [periplasm] ⇌ H+ [cytosol] + Adenine [cytosol]

34. Adenosine transport in via proton symport (periplasm) (ADNt2pp)
   Adenosine [periplasm] + H+ [periplasm] → H+ [cytosol] + Adenosine [cytosol]

35. 2-oxoglutarate reversible transport via symport (periplasm) (AKGt2rpp)
   2-Oxoglutarate [periplasm] + H+ [periplasm] ⇌ H+ [cytosol] + 2-Oxoglutarate [cytosol]

36. D-alanyl-D-alanine (DalaDala) transport via ABC system (periplasm) (ALAALAabcpp)
   D-Alanyl-D-alanine [periplasm] + ATP C10H12N5O13P3 [cytosol] + H2O [cytosol] → ADP C10H12N5O10P2 [cytosol] + H+ [cytosol] + D-Alanyl-D-alanine [cytosol] + Phosphate [cytosol]

37. L-alanine transport via ABC system (periplasm) (ALAabcpp)
   ala-L [periplasm] + ATP C10H12N5O13P3 [cytosol] + H2O [cytosol] → ADP C10H12N5O10P2 [cytosol] + H+ [cytosol] + ala-L [cytosol] + Phosphate [cytosol]

38. Allantoin transport in via proton symport (periplasm) (ALLTNt2rpp)
   Allantoin [periplasm] + H+ [periplasm] ⇌ H+ [cytosol] + Allantoin [cytosol]

39. D-allose transport via ABC system (periplasm) (ALLabcpp)
   all-D [periplasm] + ATP C10H12N5O13P3 [cytosol] + H2O [cytosol] → ADP C10H12N5O10P2 [cytosol] + H+ [cytosol] + all-D [cytosol] + Phosphate [cytosol]

40. Aerobactin transport via ABC system (periplasm) (ARBTNabcpp)
   arbtn-fe3 [periplasm] + ATP C10H12N5O13P3 [cytosol] + H2O [cytosol] → ADP C10H12N5O10P2 [cytosol] + H+ [cytosol] + arbtn-fe3 [cytosol] + Phosphate [cytosol]

41. L-ascorbate transport via PEP:Pyr PTS (periplasm) (ASCBptspp)
   ascb-L [periplasm] + Phosphoenolpyruvate [cytosol] → Pyruvate [cytosol] + L-ascorbate-6-phosphate [cytosol]

42. L-asparagine transport via ABC system (periplasm) (ASNabcpp)
   asn-L [periplasm] + ATP C10H12N5O13P3 [cytosol] + H2O [cytosol] → ADP C10H12N5O10P2 [cytosol] + H+ [cytosol] + Phosphate [cytosol] + asn-L [cytosol]

43. L-asparagine reversible transport via proton symport (periplasm) (ASNt2rpp)
   asn-L [periplasm] + H+ [periplasm] ⇌ H+ [cytosol] + asn-L [cytosol]

44. L-aspartate transport via ABC system (periplasm) (ASPabcpp), EC 3.6.3.21
   asp-L [periplasm] + ATP C10H12N5O13P3 [cytosol] + H2O [cytosol] → ADP C10H12N5O10P2 [cytosol] + H+ [cytosol] + asp-L [cytosol] + Phosphate [cytosol]

45. L-aspartate transport in via proton symport (periplasm) (ASPt2pp)
   asp-L [periplasm] + H+ [periplasm] → H+ [cytosol] + asp-L [cytosol]

46. Beta-alanine transport in via proton symport (periplasm) (BALAt2pp)
   ala-B [periplasm] + H+ [periplasm] → H+ [cytosol] + ala-B [cytosol]

47. Butanesulfonate transport via ABC system (periplasm) (BUTSO3abcpp)
   ATP C10H12N5O13P3 [cytosol] + Butanesulfonate [periplasm] + H2O [cytosol] → Butanesulfonate [cytosol] + ADP C10H12N5O10P2 [cytosol] + H+ [cytosol] + Phosphate [cytosol]

48. Butyrate transport via proton symport, reversible (periplasm) (BUTt2rpp)
   Butyrate (n-C4:0) [periplasm] + H+ [periplasm] ⇌ Butyrate (n-C4:0) [cytosol] + H+ [cytosol]

49. Cobinamide transport via ABC system (uptake, periplasm) (CBIuabcpp), EC 3.6.3.33
   ATP C10H12N5O13P3 [cytosol] + Cobinamide [periplasm] + H2O [cytosol] → ADP C10H12N5O10P2 [cytosol] + H+ [cytosol] + Cobinamide [cytosol] + Phosphate [cytosol]

50. Cob(1)alamin transport via ABC system (periplasm) (CBL1abcpp), EC 3.6.3.33
   ATP C10H12N5O13P3 [cytosol] + Cob(I)alamin [periplasm] + H2O [cytosol] → ADP C10H12N5O10P2 [cytosol] + H+ [cytosol] + Cob(I)alamin [cytosol] + Phosphate [cytosol]

51. Choline transport via ABC system (periplasm) (CHLabcpp)
   ATP C10H12N5O13P3 [cytosol] + Choline C5H14NO [periplasm] + H2O [cytosol] → Choline C5H14NO [cytosol] + ADP C10H12N5O10P2 [cytosol] + H+ [cytosol] + Phosphate [cytosol]

52. Coprogen transport via ABC system (periplasm) (CPGNabcpp)
   ATP C10H12N5O13P3 [cytosol] + Coprogen [periplasm] + H2O [cytosol] → ADP C10H12N5O10P2 [cytosol] + H+ [cytosol] + Phosphate [cytosol] + Coprogen [cytosol]

53. L-carnitine transport via ABC system (periplasm) (CRNabcpp)
   ATP C10H12N5O13P3 [cytosol] + L-Carnitine [periplasm] + H2O [cytosol] → ADP C10H12N5O10P2 [cytosol] + H+ [cytosol] + Phosphate [cytosol] + L-Carnitine [cytosol]

54. Carnitine/butyrobetaine antiporter (periplasm) (CRNt7pp)
   L-Carnitine [periplasm] + Gamma-butyrobetaine [cytosol] → Gamma-butyrobetaine [periplasm] + L-Carnitine [cytosol]

55. Cytosine transport in via proton symport (periplasm) (CSNt2pp)
   Cytosine [periplasm] + H+ [periplasm] → H+ [cytosol] + Cytosine [cytosol]

56. Crotonobetaine transport via ABC system (periplasm) (CTBTabcpp)
   ATP C10H12N5O13P3 [cytosol] + Crotonobetaine [periplasm] + H2O [cytosol] → ADP C10H12N5O10P2 [cytosol] + H+ [cytosol] + Crotonobetaine [cytosol] + Phosphate [cytosol]

57. Cronobetaine outward transport (H+ antiport) (CTBTt2rpp)
   Crotonobetaine [periplasm] + H+ [periplasm] ⇌ H+ [cytosol] + Crotonobetaine [cytosol]

58. Cyanate transport via proton symport (periplasm) (CYNTt2pp)
   Cyanate [periplasm] + H+ [periplasm] → H+ [cytosol] + Cyanate [cytosol]

59. D-cysteine uptake via ABC system (periplasm) (CYSDabcpp)
   ATP C10H12N5O13P3 [cytosol] + cys-D [periplasm] + H2O [cytosol] → cys-D [cytosol] + ADP C10H12N5O10P2 [cytosol] + H+ [cytosol] + Phosphate [cytosol]

60. Cytidine transport in via proton symport (periplasm) (CYTDt2pp)
   Cytidine [periplasm] + H+ [periplasm] → H+ [cytosol] + Cytidine [cytosol]

61. Deoxyadenosine transport in via proton symport (periplasm) (DADNt2pp)
   dad-2 [periplasm] + H+ [periplasm] → H+ [cytosol] + dad-2 [cytosol]

62. D-alanine transport in via proton symport (periplasm) (DALAt2pp)
   ala-D [periplasm] + H+ [periplasm] → H+ [cytosol] + ala-D [cytosol]

63. Deoxycytidine transport in via proton symport (periplasm) (DCYTt2pp)
   Deoxycytidine [periplasm] + H+ [periplasm] → H+ [cytosol] + Deoxycytidine [cytosol]

64. 2-dehydro-3-deoxy-D-gluconate transport via proton symport, reversible (periplasm) (DDGLCNt2rpp)
   2-Dehydro-3-deoxy-D-gluconate [periplasm] + H+ [periplasm] ⇌ H+ [cytosol] + 2-Dehydro-3-deoxy-D-gluconate [cytosol]

65. Deoxyguanosine transport in via proton symport (periplasm) (DGSNt2pp)
   Deoxyguanosine [periplasm] + H+ [periplasm] → H+ [cytosol] + Deoxyguanosine [cytosol]

66. Deoxyinosine transport in via proton symport (periplasm) (DINSt2pp)
   Deoxyinosine [periplasm] + H+ [periplasm] → H+ [cytosol] + Deoxyinosine [cytosol]

67. D-serine transport in via proton symport (periplasm) (DSERt2pp)
   H+ [periplasm] + ser-D [periplasm] → H+ [cytosol] + ser-D [cytosol]

68. Deoxyuridine transport in via proton symport (periplasm) (DURIt2pp)
   Deoxyuridine [periplasm] + H+ [periplasm] → H+ [cytosol] + Deoxyuridine [cytosol]

69. D-lactate transport via proton symport (periplasm) (D_LACt2pp)
   H+ [periplasm] + lac-D [periplasm] ⇌ H+ [cytosol] + lac-D [cytosol]

70. Ethanolamine transport in via proton symport (ETHAt2pp)
   Ethanolamine [periplasm] + H+ [periplasm] → H+ [cytosol] + Ethanolamine [cytosol]

71. Ethanesulfonate transport via ABC system (periplasm) (ETHSO3abcpp)
   ATP C10H12N5O13P3 [cytosol] + Ethanesulfonate [periplasm] + H2O [cytosol] → ADP C10H12N5O10P2 [cytosol] + H+ [cytosol] + Ethanesulfonate [cytosol] + Phosphate [cytosol]

72. Ethanol reversible transport via proton symport (periplasm) (ETOHt2rpp)
   Ethanol [periplasm] + H+ [periplasm] ⇌ H+ [cytosol] + Ethanol [cytosol]

73. Fructose-6-phosphate transport via phosphate antiport (periplasm) (F6Pt6_2pp)
   D-Fructose 6-phosphate [periplasm] + 2 Phosphate [cytosol] → 2 Phosphate [periplasm] + D-Fructose 6-phosphate [cytosol]

74. Formaldehyde transport via diffusion (periplasm) (FALDtpp)
   Formaldehyde [periplasm] ⇌ Formaldehyde [cytosol]

75. Fructoselysine transport via proton symport (periplasm) (FRULYSt2pp)
   Fructoselysine [periplasm] + H+ [periplasm] → H+ [cytosol] + Fructoselysine [cytosol]

76. D-fructuronate transport via proton symport, reversible (periplasm) (FRUURt2rpp)
   D-Fructuronate [periplasm] + H+ [periplasm] ⇌ H+ [cytosol] + D-Fructuronate [cytosol]

77. Fructose transport via PEP:Pyr PTS (f6p generating) (periplasm) (FRUpts2pp)
   D-Fructose [periplasm] + Phosphoenolpyruvate [cytosol] → Pyruvate [cytosol] + D-Fructose 6-phosphate [cytosol]

78. D-fructose transport via PEP:Pyr PTS (periplasm) (FRUptspp)
   D-Fructose [periplasm] + Phosphoenolpyruvate [cytosol] → Pyruvate [cytosol] + D-Fructose 1-phosphate [cytosol]

79. L-fucose transport via proton symport (periplasm) (FUCtpp)
   fuc-L [periplasm] + H+ [periplasm] ⇌ H+ [cytosol] + fuc-L [cytosol]

80. Fumarate transport via proton symport (2 H) (periplasm) (FUMt2_2pp)
   Fumarate [periplasm] + 2 H+ [periplasm] → 2 H+ [cytosol] + Fumarate [cytosol]

81. Succinate:fumarate antiporter (periplasm) (SUCFUMtpp)
   Fumarate [periplasm] + Succinate [cytosol] ⇌ Succinate [periplasm] + Fumarate [cytosol]

82. Succinate transport via proton symport (2 H) (periplasm) (SUCCt2_2pp)
   2 H+ [periplasm] + Succinate [periplasm] → Succinate [cytosol] + 2 H+ [cytosol]

83. Citrate transport via succinate antiport (periplasm) (CITt7pp)
   Citrate [periplasm] + Succinate [cytosol] → Succinate [periplasm] + Citrate [cytosol]

84. Succintate transport via proton symport (3 H) (periplasm) (SUCCt2_3pp)
   3 H+ [periplasm] + Succinate [periplasm] → Succinate [cytosol] + 3 H+ [cytosol]

85. Sn-glycerol-3-phosphocholine transport via ABC system (periplasm) (G3PCabcpp)
   ATP C10H12N5O13P3 [cytosol] + Sn-Glycero-3-phosphocholine [periplasm] + H2O [cytosol] → Sn-Glycero-3-phosphocholine [cytosol] + ADP C10H12N5O10P2 [cytosol] + H+ [cytosol] + Phosphate [cytosol]

86. Sn-glycerol-3-phosphoethanolamine transport via ABC system (periplasm) (G3PEabcpp)
   ATP C10H12N5O13P3 [cytosol] + Sn-Glycero-3-phosphoethanolamine [periplasm] + H2O [cytosol] → Sn-Glycero-3-phosphoethanolamine [cytosol] + ADP C10H12N5O10P2 [cytosol] + H+ [cytosol] + Phosphate [cytosol]

87. Sn-glycerol-3-phosphoglycerol transport via ABC system (periplasm) (G3PGabcpp)
   ATP C10H12N5O13P3 [cytosol] + Glycerophosphoglycerol [periplasm] + H2O [cytosol] → ADP C10H12N5O10P2 [cytosol] + H+ [cytosol] + Glycerophosphoglycerol [cytosol] + Phosphate [cytosol]

88. Sn-glycerol-3-phosphoethanolamine transport via ABC system (periplasm) (G3PIabcpp)
   ATP C10H12N5O13P3 [cytosol] + Sn-Glycero-3-phospho-1-inositol [periplasm] + H2O [cytosol] → Sn-Glycero-3-phospho-1-inositol [cytosol] + ADP C10H12N5O10P2 [cytosol] + H+ [cytosol] + Phosphate [cytosol]

89. Glucose-6-phosphate transport via phosphate antiport (periplasm) (G6Pt6_2pp)
   D-Glucose 6-phosphate [periplasm] + 2 Phosphate [cytosol] → D-Glucose 6-phosphate [cytosol] + 2 Phosphate [periplasm]

90. L-galactonate transport via proton symport (periplasm) (GALCTNLt2pp)
   galctn-L [periplasm] + H+ [periplasm] → H+ [cytosol] + galctn-L [cytosol]

91. D-galactonate transport via proton symport (periplasm) (GALCTNt2pp)
   galctn-D [periplasm] + H+ [periplasm] → galctn-D [cytosol] + H+ [cytosol]

92. D-galactarte transport via proton symport, reversible (periplasm) (GALCTt2rpp)
   galct-D [periplasm] + H+ [periplasm] ⇌ H+ [cytosol] + galct-D [cytosol]

93. Galactitol transport via PEP:Pyr PTS (periplasm) (GALTptspp)
   Galactitol [periplasm] + Phosphoenolpyruvate [cytosol] → Pyruvate [cytosol] + Galactitol 1-phosphate [cytosol]

94. D-galacturonate transport via proton symport, reversible (periplasm) (GALURt2rpp)
   D-Galacturonate [periplasm] + H+ [periplasm] ⇌ D-Galacturonate [cytosol] + H+ [cytosol]

95. D-galactose transport via ABC system (periplasm) (GALabcpp), EC 3.6.3.17
   ATP C10H12N5O13P3 [cytosol] + D-Galactose [periplasm] + H2O [cytosol] → ADP C10H12N5O10P2 [cytosol] + H+ [cytosol] + D-Galactose [cytosol] + Phosphate [cytosol]

96. D-galactose transport in via proton symport (periplasm) (GALt2pp)
   D-Galactose [periplasm] + H+ [periplasm] → H+ [cytosol] + D-Galactose [cytosol]

97. D-glucosamine transport via PEP:Pyr PTS (periplasm) (GAMptspp)
   D-Glucosamine [periplasm] + Phosphoenolpyruvate [cytosol] → Pyruvate [cytosol] + D-Glucosamine 6-phosphate [cytosol]

98. D-glucarate transport via proton symport, reversible (periplasm) (GLCRt2rpp)
   D-Glucarate [periplasm] + H+ [periplasm] ⇌ H+ [cytosol] + D-Glucarate [cytosol]

99. D-glucuronate transport via proton symport, reversible (periplasm) (GLCURt2rpp)
   D-Glucuronate [periplasm] + H+ [periplasm] ⇌ H+ [cytosol] + D-Glucuronate [cytosol]

100. D-glucose transport via ABC system (periplasm) (GLCabcpp), EC 3.6.3.17
   ATP C10H12N5O13P3 [cytosol] + glc-D [periplasm] + H2O [cytosol] → ADP C10H12N5O10P2 [cytosol] + H+ [cytosol] + Phosphate [cytosol] + glc-D [cytosol]

101. D-glucose transport via PEP:Pyr PTS (periplasm) (GLCptspp)
   glc-D [periplasm] + Phosphoenolpyruvate [cytosol] → Pyruvate [cytosol] + D-Glucose 6-phosphate [cytosol]

102. D-glucose transport in via proton symport (periplasm) (GLCt2pp)
   glc-D [periplasm] + H+ [periplasm] → H+ [cytosol] + glc-D [cytosol]

103. L-glutamine transport via ABC system (periplasm) (GLNabcpp), EC 3.6.3.21
   ATP C10H12N5O13P3 [cytosol] + gln-L [periplasm] + H2O [cytosol] → ADP C10H12N5O10P2 [cytosol] + H+ [cytosol] + Phosphate [cytosol] + gln-L [cytosol]

104. L-glutamate transport via ABC system (periplasm) (GLUabcpp), EC 3.6.3.21
   ATP C10H12N5O13P3 [cytosol] + glu-L [periplasm] + H2O [cytosol] → ADP C10H12N5O10P2 [cytosol] + H+ [cytosol] + glu-L [cytosol] + Phosphate [cytosol]

105. 4-aminobutyrate/glutamate antiport (periplasm) (GLUABUTt7pp)
   4-Aminobutanoate [cytosol] + glu-L [periplasm] ⇌ glu-L [cytosol] + 4-Aminobutanoate [periplasm]

106. 4-aminobutyrate transport in via proton symport (periplasm) (ABUTt2pp)
   4-Aminobutanoate [periplasm] + H+ [periplasm] → H+ [cytosol] + 4-Aminobutanoate [cytosol]

107. L-glutamate transport via proton symport, reversible (periplasm) (GLUt2rpp)
   glu-L [periplasm] + H+ [periplasm] ⇌ H+ [cytosol] + glu-L [cytosol]

108. Na+/glutamate symport (periplasm) (GLUt4pp)
   glu-L [periplasm] + Sodium [periplasm] → glu-L [cytosol] + Sodium [cytosol]

109. Glyceraldehyde facilitated diffusion (periplasm) (GLYALDtpp)
   D-Glyceraldehyde [periplasm] ⇌ D-Glyceraldehyde [cytosol]

110. Glycine betaine transport via proton symport (periplasm) (GLYBt2pp)
   Glycine betaine [periplasm] + H+ [periplasm] → H+ [cytosol] + Glycine betaine [cytosol]

111. Sn-Glycerol 3-phosphate transport via ABC system (periplasm) (GLYC3Pabcpp), EC 3.6.3.20
   ATP C10H12N5O13P3 [cytosol] + Glycerol 3-phosphate [periplasm] + H2O [cytosol] → ADP C10H12N5O10P2 [cytosol] + H+ [cytosol] + Phosphate [cytosol] + Glycerol 3-phosphate [cytosol]

112. Glycerol-3-phosphate : phosphate antiporter (periplasm) (GLYC3Pt6pp)
   Glycerol 3-phosphate [periplasm] + Phosphate [cytosol] → Phosphate [periplasm] + Glycerol 3-phosphate [cytosol]

113. D-glycerate transport via proton symport, reversible (periplasm) (GLYCAt2rpp)
   (R)-Glycerate [periplasm] + H+ [periplasm] ⇌ H+ [cytosol] + (R)-Glycerate [cytosol]

114. Glycolate transport via proton symport, reversible (periplasm) (GLYCLTt2rpp)
   Glycolate C2H3O3 [periplasm] + H+ [periplasm] ⇌ H+ [cytosol] + Glycolate C2H3O3 [cytosol]

115. Glycerol transport via channel (periplasm) (GLYCtpp)
   Glycerol [cytosol] ⇌ Glycerol [periplasm]

116. Glycine transport in via proton symport (periplasm) (GLYt2pp)
   Glycine [periplasm] + H+ [periplasm] → H+ [cytosol] + Glycine [cytosol]

117. Glycine transport in via sodium symport (periplasm) (GLYt4pp)
   Glycine [periplasm] + Sodium [periplasm] → Sodium [cytosol] + Glycine [cytosol]

118. Guanine transport in via proton symport (periplasm) (GUAt2pp)
   Guanine [periplasm] + H+ [periplasm] → H+ [cytosol] + Guanine [cytosol]

119. H2O transport via diffusion (periplasm) (H2Otpp)
   H2O [periplasm] ⇌ H2O [cytosol]

120. Hydrogen transport diffusion (periplasm) (H2tpp)
   Hydrogen [periplasm] ⇌ Hydrogen [cytosol]

121. 3-hydroxycinnamic acid transport via proton symport, reversible (periplasm) (HCINNMt2rpp)
   3-hydroxycinnamic acid [periplasm] + H+ [periplasm] ⇌ H+ [cytosol] + 3-hydroxycinnamic acid [cytosol]

122. Hexanoate transport via proton symport, reversible (periplasm) (HEXt2rpp)
   H+ [periplasm] + Hexanoate (n-C6:0) [periplasm] ⇌ Hexanoate (n-C6:0) [cytosol] + H+ [cytosol]

123. L-histidine transport via ABC system (periplasm) (HISabcpp), EC 3.6.3.21
   ATP C10H12N5O13P3 [cytosol] + H2O [cytosol] + his-L [periplasm] → ADP C10H12N5O10P2 [cytosol] + H+ [cytosol] + his-L [cytosol] + Phosphate [cytosol]

124. L-homoserineserine efflux via proton symport (HOMt2pp)
   H+ [periplasm] + hom-L [cytosol] → H+ [cytosol] + hom-L [periplasm]

125. 3-(3-hydroxyphenyl)propionate transport via proton symport, reversible (periplasm) (HPPPNt2rpp)
   3-(3-hydroxy-phenyl)propionate [periplasm] + H+ [periplasm] ⇌ H+ [cytosol] + 3-(3-hydroxy-phenyl)propionate [cytosol]

126. L-idonate transport via proton symport, reversible (periplasm) (IDONt2rpp), EC 3.6.3
   H+ [periplasm] + idon-L [periplasm] ⇌ idon-L [cytosol] + H+ [cytosol]

127. L-isoleucine transport via ABC system (periplasm) (ILEabcpp)
   ATP C10H12N5O13P3 [cytosol] + H2O [cytosol] + ile-L [periplasm] → ADP C10H12N5O10P2 [cytosol] + H+ [cytosol] + Phosphate [cytosol] + ile-L [cytosol]

128. L-isoleucine reversible transport via proton symport (periplasm) (ILEt2rpp)
   H+ [periplasm] + ile-L [periplasm] ⇌ H+ [cytosol] + ile-L [cytosol]

129. Inosine transport in via proton symport (periplasm) (INSt2pp)
   H+ [periplasm] + Inosine [periplasm] → H+ [cytosol] + Inosine [cytosol]

130. Isethionate transport via ABC system (periplasm) (ISETACabcpp)
   ATP C10H12N5O13P3 [cytosol] + H2O [cytosol] + Isethionic acid [periplasm] → ADP C10H12N5O10P2 [cytosol] + H+ [cytosol] + Isethionic acid [cytosol] + Phosphate [cytosol]